SRR9220123.asm1 (Gibbons-Lab/2021_microbiome_course_data): Glyoxylate Metabolism
Organism: an organism or community that the file does not name
6 reactions and 11 genes.
The model file names no subsystems; reactions are grouped by the subsystem or pathway that their identifiers have in BiGG, VMH, KEGG or MetaCyc, so a group may be only a fragment of its pathway.

reaction | equation | compartment | EC | gene rule | PMID
4HGLSD | L 4 Hydroxyglutamate semialdehyde + H2O + Nicotinamide adenine dinucleotide <=> L erythro 4 Hydroxyglutamate + 2 H+ + Nicotinamide adenine dinucleotide - reduced | cytosol | 1.2.1.88 | k141_21_22 | -
DHGLYH: Dehydroglycine Hydratase | Dehydroglycine + H2O + H+ => Glyoxylate + Ammonium | cytosol | - | none (spontaneous) | -
GLXCL: Glyoxalate carboligase | 2 Glyoxylate + H+ => 2-Hydroxy-3-oxopropanoate + CO2 | cytosol | 4.1.1.47 | k141_195_20 or k141_30_10 | -
GLYCLTDx: Glycolate dehydrogenase (NAD) | Glyoxylate + H+ + Nicotinamide adenine dinucleotide - reduced => Glycolate + Nicotinamide adenine dinucleotide | cytosol | 1.1.1.26, 1.1.1.29, 1.1.1.79 | k141_110_53 or k141_21_39 or k141_88_10 or (k141_138_34 and k141_138_35) or (k141_138_34 and k141_138_35 and k141_138_36) | -
GLYCLTDy: Glycolate dehydrogenase (NADP) | Glyoxylate + H+ + Nicotinamide adenine dinucleotide phosphate - reduced => Glycolate + Nicotinamide adenine dinucleotide phosphate | cytosol | 1.1.1.79 | k141_21_39 or k141_88_10 | -
GLYCK: Glycerate kinase | ATP + (R)-Glycerate => 3-Phospho-D-glycerate + ADP + H+ | cytosol | 2.7.1.31 | k141_110_52 or k141_30_16 | -

Genes: k141_21_22, k141_195_20, k141_30_10, k141_110_52, k141_30_16, k141_110_53, k141_21_39, k141_88_10, k141_138_34, k141_138_35, k141_138_36